Porphyrin and chlorophyll metabolism in Fusobacterium hwasookii ChDC F174
Subsystem of 1307442.5 (emmamglass/PATHGENN), a genome-scale metabolic model of Fusobacterium hwasookii ChDC F174. It holds 38 reactions and 41 genes.
The model file names no subsystems; reactions are grouped by the subsystem or pathway that their identifiers have in BiGG, VMH, KEGG or MetaCyc, so a group may be only a fragment of its pathway.
Gene identifiers with a prefix, such as fhw:RN87_05680, appear to be sequence matches in KEGG and can belong to other species.

reaction | equation | compartment | EC | gene rule | PMID
rxn38136_c: (S)-4-Amino-5-oxopentanoate 4,5-aminomutase | L-Glutamate1-semialdehyde ⇌ 5-Aminolevulinate | cytosol | 5.4.3.8 | fhw:RN87_05680 | -
rxn28081_c: 5-Aminolevulinate hydro-lyase(adding 5-aminolevulinate and | 2 5-Aminolevulinate → 2 H2O + H+ + Porphobilinogen | cytosol | 4.2.1.24 | fhw:RN87_05340 | -
rxn30743_c: (4-[2-carboxyethyl]-3-[carboxymethyl]pyrrol-2-yl)methyltransferase (hydrolysing) | 4 Porphobilinogen + H2O → Hydroxymethylbilane + 4 NH3 | cytosol | 2.5.1.61, 4.3.1.8 | fhw:RN87_09255 | -
rxn31104_c: Hydroxymethylbilane hydro-lyase(cyclizing) | Hydroxymethylbilane ⇌ UroporphyrinogenIII + H2O | cytosol | 4.2.1.75 | ial:IALB_0540 or fhw:RN87_09245 | -
rxn35413_c: Uroporphyrinogen Methyltransferase | 2 S-Adenosyl-L-methionine + UroporphyrinogenIII ⇌ 2 S-Adenosyl-homocysteine + H+ + Precorrin 2 | cytosol | 2.1.1.107 | fhw:RN87_09245 | -
rxn03514_c: S-adenosyl-L-methionine:precorrin-4 C11 methyltransferase | Precorrin 4 + S-Adenosyl-L-methionine ⇌ Precorrin 5 + S-Adenosyl-homocysteine + H+ | cytosol | 2.1.1.133 | mif:Metin_1179 or fhw:RN87_06940 | -
rxn30072_c: Precorrin-4 C11-Methyltransferase | Cobalt-precorrin 4 + S-Adenosyl-L-methionine ⇌ Cobalt-precorrin 5 + S-Adenosyl-homocysteine | cytosol | 2.1.1.133 | mif:Metin_1179 or fhw:RN87_06940 | -
rxn07587_c: S-Adenosyl-L-Methionine:Cobalt-Precorrin-5B (C1)-Methyltransferase | Cobalt-precorrin 5B + S-Adenosyl-L-methionine ⇌ Cobalt-precorrin 6 + S-Adenosyl-homocysteine + H+ | cytosol | 2.1.1.195 | pth:PTH_0951 or fpr:FP2_02770 or fpra:CG447_11805 or fpa:FPR_29210 or fhw:RN87_06895 | -
rxn03513_c: S-Adenosyl-L-methionine:precorrin-3B C17-methyltransferase | Precorrin 3B + S-Adenosyl-L-methionine ⇌ Precorrin 4 + S-Adenosyl-homocysteine + 2 H+ | cytosol | 2.1.1.131 | fhw:RN87_06970 | -
rxn04047_c: precorrin-3B C17-methyltransferase | Cobalt-precorrin 3 + S-Adenosyl-L-methionine ⇌ Cobalt-precorrin 4 + S-Adenosyl-homocysteine + H+ | cytosol | 2.1.1.131 | fhw:RN87_06970 | -
rxn02775_c: S-Adenosyl-L-methionine:precorrin-4 C20-methyltransferase | S-Adenosyl-L-methionine + Precorrin 2 ⇌ Precorrin 3A + S-Adenosyl-homocysteine + H+ | cytosol | 2.1.1.130 | fhw:RN87_06930 | -
rxn14270_c: S-adenosyl-L-methionine:cobalt-factor-II C20-methyltransferase | S-Adenosyl-L-methionine + Cobalt-precorrin 2 ⇌ Cobalt-factor III + S-Adenosyl-homocysteine + H+ | cytosol | 2.1.1.151 | fhw:RN87_06930 | -
rxn04050_c: precorrin-6A reductase | NADPH + 2 H+ + Cobalt-precorrin 6 ⇌ Cobalt-precorrin 6B + NADP | cytosol | 1.3.1.54 | fhw:RN87_06975 | -
rxn30256_c: Cobalt-Precorrin5A Hydrolase | H2O + Cobalt-precorrin 5 ⇌ H+ + Acetaldehyde + Cobalt-precorrin 5B | cytosol | 3.7.1.12 | fhw:RN87_06965 | -
rxn02774_c: S-Adenosyl-L-methionine:uroporphyrin-III C-methyltransferase | Precorrin 2 + NAD ⇌ NADH + 2 H+ + Sirohydrochlorin | cytosol | 1.3.1.76 | fhw:RN87_05675 | -
rxn28987_c: Sirohydrochlorin Ferrochelatase | Sirohydrochlorin + Fe2+ ⇌ Siroheme + 2 H+ | cytosol | 4.99.1.4 | fhw:RN87_05675 | -
rxn37661_c: Anaerobic Cobalt Chelatase | Co2+ + Sirohydrochlorin ⇌ Cobalt-precorrin 2 + 2 H+ | cytosol | 4.99.1.3 | vbc:C5Q97_14600 or kal:KALB_1452 or fhw:RN87_09635 | -
rxn32318_c: Coproporphyrinogen-Iii:S-Adenosyl-L-Methionine Oxidoreductase(Decarboxylating) | 2 S-Adenosyl-L-methionine + CoproporphyrinogenIII ⇌ 2 L-Methionine + ProtoporphyrinogenIX + 2 5'-Deoxyadenosine + 2 CO2 | cytosol | 1.3.98.3, 1.3.99.22 | stab:STABA_v1c04150 or phx:KGNDJEFE_01857 or fhw:RN87_00615 or fhw:RN87_05825 | -
rxn16331_c: protoporphyrinogen IX:menaquinone oxidoreductase | 3 mql7 + ProtoporphyrinogenIX ⇌ Protoporphyrin + 3 Menaquinol | cytosol | 1.3.5.3 | asu:Asuc_0513 | -
rxn38539_c: Magnesium-protoporphyrin IX chelatase | Mg + H2O + ATP + Protoporphyrin ⇌ Mg-protoporphyrin IX + ADP + Phosphate + 3 H+ | cytosol | 6.6.1.1 | mten:GWK48_04115 or paut:Pdca_14000 | -
rxn05029_c: ATP:cobinamide Cobeta-adenosyltransferase | Cobinamide + ATP ⇌ Adenosyl cobinamide + Triphosphate | cytosol | 2.5.1.17 | tto:Thethe_02117 or fhw:RN87_10570 or fhw:RN87_03135 | -
rxn03535_c: ATP:cob(I)yrinic acid-a,c-diamide Cobeta-adenosyltransferase | Cob(I)yrinate diamide + ATP ⇌ Adenosyl cobyrinate diamide + Triphosphate | cytosol | 2.5.1.17 | tto:Thethe_02117 or fhw:RN87_10570 or fhw:RN87_03135 | -
rxn08194_c: Atp:Cob(I)Alamin Co-Beta-Adenosyltransferase | Cbl + ATP ⇌ Calomide + Triphosphate | cytosol | 2.5.1.17 | tto:Thethe_02117 or fhw:RN87_10570 or fhw:RN87_03135 or fhw:RN87_01540 | -
rxn19322_c: Cobs | alpha-Ribazole + Adenosylcobinamide-GDP ⇌ H+ + GMP + Calomide | cytosol | 2.7.8.26 | fhw:RN87_07790 | -
rxn03540_c: adenosylcobyric acid synthase (glutamine-hydrolysing) | 4 H2O + 4 ATP + 4 L-Glutamine + Adenosyl cobyrinate diamide ⇌ Adenosylcobyric acid + 4 ADP + 4 Phosphate + 4 L-Glutamate + 4 H+ | cytosol | 6.3.5.10 | fhw:RN87_06830 or fhw:RN87_01775 | -
rxn06979_c: Cobyrinate:L-Glutamine Amido-Ligase (Adp-Forming) | 2 H2O + 2 ATP + 2 L-Glutamine + Cobyrinate ⇌ Cob(II)yrinate diamide + 2 ADP + 2 Phosphate + 2 L-Glutamate + 2 H+ | cytosol | 6.3.5.11 | fhw:RN87_06850 | -
rxn06887_c: rxn06887 | 2 H2O + 2 ATP + 2 L-Glutamine + Hydrogenobyrinate ⇌ Hydrogenobyrinate diamide + 2 ADP + 2 Phosphate + 2 L-Glutamate + 2 H+ | cytosol | 6.3.5.9 | fhw:RN87_06850 | -
rxn24142_c: Adenosylcobinamide-Phosphate Synthase | ATP + (R)-1-Aminopropan-2-yl phosphate + Adenosylcobyric acid ⇌ ADP + Phosphate + H+ + Adenosyl cobinamide phosphate | cytosol | 6.3.1.10 | fhw:RN87_06840 | -
rxn04413_c: rxn04413 | GTP + Adenosyl cobinamide ⇌ Adenosyl cobinamide phosphate + GDP + H+ | cytosol | 2.7.1.156 | fhw:RN87_07795 | -
rxn03537_c: Adenosyl cobinamide phosphate guanyltransferase | GTP + Adenosyl cobinamide phosphate ⇌ Adenosylcobinamide-GDP + PPi | cytosol | 2.7.7.62 | fhw:RN87_07795 | -
rxn03536_c: Adenosyl cobinamide kinase | Adenosyl cobinamide + ATP ⇌ Adenosyl cobinamide phosphate + ADP + H+ | cytosol | 2.7.1.156 | fhw:RN87_07795 | -
rxn05054_c: adenosylcobyric acid:(R)-1-aminopropan-2-ol ligase (ADP-forming) | 1-Aminopropan-2-ol + ATP + Adenosylcobyric acid ⇌ ADP + Phosphate + H+ + Adenosyl cobinamide | cytosol | 6.3.1.10 | fhw:RN87_06840 | -
rxn04052_c: precorrin-8X methylmutase | Cobalt-precorrin 8 ⇌ Cobyrinate + H+ | cytosol | 5.4.1.2, 5.4.99.60 | fhw:RN87_06860 | -
rxn03512_c: Precorrin 8X 11,12-methylmutase | Precorrin 8 + 3 H+ ⇌ Hydrogenobyrinate | cytosol | 5.4.1.2, 5.4.99.61 | fhw:RN87_06860 | -
rxn04385_c: L-threonine-O-3-phosphate carboxy-lyase | L-Threonine phosphate + H+ → (R)-1-Aminopropan-2-yl phosphate + CO2 | cytosol | 4.1.1.81 | fhw:RN87_06845 | -
rxn03492_c: precorrin-6Y:NADP+ oxidoreductase | Precorrin 6B + NADP ⇌ Precorrin 6A + NADPH + H+ | cytosol | 1.3.1.54 | fhw:RN87_06975 | -
rxn38087_c: CobT | Dimethylbenzimidazole + Nicotinate ribonucleotide ⇌ H+ + Niacin + alpha-Ribazole 5'-phosphate | cytosol | 2.4.2.21 | fhw:RN87_07780 | -
rxn03150_c: alpha-ribazole 5-phosphate phosphatase | alpha-Ribazole 5'-phosphate + H2O → alpha-Ribazole + Phosphate | cytosol | 3.1.3.73 | fhw:RN87_07785 | -

Genes: fhw:RN87_05680, fhw:RN87_05675, stab:STABA_v1c04150, phx:KGNDJEFE_01857, fhw:RN87_00615, fhw:RN87_05825, mif:Metin_1179, fhw:RN87_06940, fhw:RN87_09255, ial:IALB_0540, fhw:RN87_09245, pth:PTH_0951, fpr:FP2_02770, fpra:CG447_11805, fpa:FPR_29210, fhw:RN87_06895, tto:Thethe_02117, fhw:RN87_10570, fhw:RN87_03135, fhw:RN87_01540, fhw:RN87_06970, fhw:RN87_06860, asu:Asuc_0513, fhw:RN87_06830, fhw:RN87_01775, fhw:RN87_07785, mten:GWK48_04115, paut:Pdca_14000, vbc:C5Q97_14600, kal:KALB_1452, fhw:RN87_09635, fhw:RN87_06965, fhw:RN87_05340, fhw:RN87_06930, fhw:RN87_07795, fhw:RN87_06845, fhw:RN87_06840, fhw:RN87_06975, fhw:RN87_07790, fhw:RN87_07780, fhw:RN87_06850